GLUTATHIONE METABOLISM in an organism or community that the file does not name
Subsystem of AUG25_reduced_model_CF_WT_P4_Bio142 (LewisLabUCSD/iCHO3K), a genome-scale metabolic model of an organism or community that the file does not name. It holds 15 reactions and 19 genes.

reaction | equation | compartment | EC | gene rule | PMID
PRSDO: persulfide dioxygenase | h2o + o2 + s-sulfanylglutathione → H+ + reduced glutathione + sulfurous acid | mitochondrion | - | Ethe1 | -
GTHP_CAT_m: glutathione peroxidase and catalase, mitochondria | 2 reduced glutathione + 3 hydrogen peroxide → 4 h2o + o2 + oxidized glutathione | mitochondrion | - | Gpx4 | -
r0022: glutathione:NAD+ oxidoreductase Glutamate metabolism EC:1.8.1.7 | NAD+ + 2 reduced glutathione ⇌ H+ + NADH + oxidized glutathione | mitochondrion | - | Gsr | -
GTHPm: glutathione peroxidase, mitochondria | 2 reduced glutathione + hydrogen peroxide → 2 h2o + oxidized glutathione | mitochondrion | 1.11.1.9 | Gpx4 or Prdx3 or Gpx1 | -
GTHPe: glutathione peroxidase (e) | hydrogen peroxide + 2 reduced glutathione → 2 h2o + oxidized glutathione | extracellular space | 1.11.1.9 | Gpx3 or Gpx6 or Gpx7 or Gpx2 or Gpx1 | -
r0130: gamma-glutamyltranspeptidase Glutathione metabolism EC:3.4.11.4 | h2o + reduced glutathione ⇌ cys gly c5h10n2o3s + l-glutamate(1-) | extracellular space | - | (Ggt5 or Ggt1 or Ggt1 or Ggt7 or Ggt6) or ((Ggt5 or Ggt1 or Ggt1 or Ggt7 or Ggt6) and Ggt1) | -
AMPTASECGe: alanyl aminopeptidase (cys-gly) (e) | h2o + cys gly c5h10n2o3s → l-cysteine + glycine | extracellular space | 3.4.11.1, 3.4.11.2, 3.4.11.23 | Anpep | -
AMPTASECG: alanyl aminopeptidase (cys-gly) | h2o + cys gly c5h10n2o3s → glycine + l-cysteine | cytosol | 3.4.11.1, 3.4.11.2, 3.4.11.23 | Anpep | -
GLUCYS: Gamma-glutamylcysteine synthetase | atp c10h12n5o13p3 + l-glutamate(1-) + l-cysteine → H+ + phosphate + adp c10h12n5o10p2 + gamma-l-glutamyl-l-cysteine | cytosol | 6.3.2.2 | Gclc and Gclm | -
GTHS: glutathione synthetase | atp c10h12n5o13p3 + glycine + gamma-l-glutamyl-l-cysteine → H+ + reduced glutathione + phosphate + adp c10h12n5o10p2 | cytosol | 6.3.2.3 | Gss | -
GTHP: glutathione peroxidase | hydrogen peroxide + 2 reduced glutathione → 2 h2o + oxidized glutathione | cytosol | - | Gpx2 or Gpx1 or Gpx4 or Gpx7 | -
r0021: glutathione:NAD+ oxidoreductase Glutamate metabolism EC:1.8.1.7 | NAD+ + 2 reduced glutathione ⇌ H+ + NADH + oxidized glutathione | cytosol | - | Gsr | -
GTHP_CAT: glutathione peroxidase and catalase | 3 hydrogen peroxide + 2 reduced glutathione → 4 h2o + o2 + oxidized glutathione | cytosol | - | Gpx2 or Gpx1 or Gpx4 or Gpx7 or Cat | -
r0129: gamma-glutamyltranspeptidase Glutathione metabolism EC:3.4.11.4 | h2o + reduced glutathione → l-glutamate(1-) + cys gly c5h10n2o3s | cytosol | - | (Ggt5 or Ggt1 or Ggt1 or Ggt7 or Ggt6) or ((Ggt5 or Ggt1 or Ggt1 or Ggt7 or Ggt6) and Ggt1) | -
r0568: (5-L-Glutamyl)-L-amino-acid 5-glutamyltransferase (cyclizing) | gamma-l-glutamyl-l-cysteine → l-cysteine + 5-oxoproline | cytosol | 2.3.2.4 | Ggct | -